# Selenocompound metabolism - Pseudonocardia sp. HH130630-07
KEGG pathway phh00450
Organism: Pseudonocardia sp. HH130630-07 (Prokaryotes > Bacteria > Actinomycetota > Pseudonocardia)
Derived from the reference map by orthology, which does not show that the pathway is active here.
Only part of this genome's gene assignments is listed here.
Class: Metabolism > Metabolism of other amino acids

Reactions:
  L-Selenocysteine => L-Alanine + Hydrogen selenide. L-Selenocysteine + Reduced acceptor <=> Hydrogen selenide + L-Alanine + Acceptor (R03599, EC 4.4.1.16). Catalysed by cysteine desulfurase / selenocysteine lyase: AFB00_25090.
  Hydrogen selenide => Selenophosphoric acid. ATP + Hydrogen selenide + H2O <=> AMP + Selenophosphoric acid + Orthophosphate (R03595, EC 2.7.9.3). Catalysed by selenide, water dikinase: AFB00_18340.
  L-Seryl-tRNA(Sec) + Selenophosphoric acid => L-Selenocysteinyl-tRNA(Sec). L-Seryl-tRNA(Sec) + Selenophosphoric acid <=> L-Selenocysteinyl-tRNA(Sec) + Orthophosphate (R08219, EC 2.9.1.1). Catalysed by L-seryl-tRNA(Ser) seleniumtransferase: AFB00_18320.
  Se-Methyl-L-selenocysteine => Methaneselenol. Se-Methyl-L-selenocysteine + H2O <=> Pyruvate + Ammonia + Methaneselenol (R09366, EC 4.4.1.1). Catalysed by cystathionine gamma-lyase: AFB00_04025.
  L-Selenocysteine => L-Selenocystathionine. O-Phosphorylhomoserine + L-Selenocysteine <=> L-Selenocystathionine + Orthophosphate (R04944, EC 2.5.1.48). Catalysed by cystathionine gamma-synthase: AFB00_06735.
  L-Selenocystathionine => Selenohomocysteine. L-Selenocystathionine + H2O <=> Selenohomocysteine + Ammonia + Pyruvate (R04941, EC 4.4.1.13). Catalysed by cysteine-S-conjugate beta-lyase: AFB00_15775.
  Selenohomocysteine => L-Selenomethionine. Selenohomocysteine + 5-Methyltetrahydropteroyltri-L-glutamate <=> L-Selenomethionine + Tetrahydropteroyltri-L-glutamate (R09365, EC 2.1.1.13, 2.1.1.14). Catalysed by 5-methyltetrahydrofolate--homocysteine methyltransferase: metH (AFB00_26235); 5-methyltetrahydropteroyltriglutamate--homocysteine methyltransferase: AFB00_13730.
  L-Selenomethionine => Methaneselenol. L-Selenomethionine + H2O <=> Methaneselenol + Ammonia + 2-Oxobutanoate (R04770, EC 4.4.1.1). Catalysed by cystathionine gamma-lyase: AFB00_04025.
  L-Selenomethionine => Selenomethionyl-tRNA(Met). ATP + L-Selenomethionine + tRNA(Met) <=> AMP + Diphosphate + Selenomethionyl-tRNA(Met) (R04773, EC 6.1.1.10). Catalysed by methionyl-tRNA synthetase: AFB00_07130.
  L-Selenocysteine => L-Selenocystathionine. O-Succinyl-L-homoserine + L-Selenocysteine <=> L-Selenocystathionine + Succinate (R04946, EC 2.5.1.48). Catalysed by cystathionine gamma-synthase: AFB00_06735.
  Selenite => Hydrogen selenide. Hydrogen selenide + 3 NADP+ + 3 H2O <=> Selenite + 3 NADPH + 5 H+ (R03596, EC 1.8.1.9). Catalysed by thioredoxin reductase (NADPH): AFB00_11245.
  Methylselenic acid => Methaneselenol. 2 NADPH + 2 H+ + Methylselenic acid <=> 2 NADP+ + 2 H2O + Methaneselenol (R09372, EC 1.8.1.9). Catalysed by thioredoxin reductase (NADPH): AFB00_11245.
